Transport reactions in Homo sapiens (part 16 of 22)
Subsystem of blankName (saracardoso/Metabolic_Models), a genome-scale metabolic model of Homo sapiens. It holds 4034 reactions and 586 genes.

2915. Transport of ArgAlaThr, Extracellular (MAR10747)
   H+ [extracellular] + Arginyl-Alanyl-Threonine [extracellular] => H+ [cytosol] + Arginyl-Alanyl-Threonine [cytosol]
   Genes: SLC15A1 or SLC15A2 Closed in the default model.

2916. Transport of ArgArg, Extracellular (MAR10748)
   H+ [extracellular] + Arginyl-Arginine [extracellular] => H+ [cytosol] + Arginyl-Arginine [cytosol]
   Genes: SLC15A1 or SLC15A2 Closed in the default model.

2917. Transport of ArgArgLys, Extracellular (MAR10749)
   H+ [extracellular] + Arginyl-Arginyl-Lysine [extracellular] => H+ [cytosol] + Arginyl-Arginyl-Lysine [cytosol]
   Genes: SLC15A1 or SLC15A2 Closed in the default model.

2918. Transport of ArgArgMet, Extracellular (MAR10750)
   H+ [extracellular] + Arginyl-Arginyl-Metheonine [extracellular] => H+ [cytosol] + Arginyl-Arginyl-Metheonine [cytosol]
   Genes: SLC15A1 or SLC15A2 Closed in the default model.

2919. Transport of ArgCysGly, Extracellular (MAR10751)
   H+ [extracellular] + Arginyl-Cystinyl-Glycine [extracellular] => H+ [cytosol] + Arginyl-Cystinyl-Glycine [cytosol]
   Genes: SLC15A1 or SLC15A2 Closed in the default model.

2920. Transport of ArgCysSer, Extracellular (MAR10752)
   H+ [extracellular] + Arginyl-Cystinyl-Serine [extracellular] => H+ [cytosol] + Arginyl-Cystinyl-Serine [cytosol]
   Genes: SLC15A1 or SLC15A2 Closed in the default model.

2921. Transport of ArgGluGlu, Extracellular (MAR10753)
   H+ [extracellular] + Arginyl-Glutamyl-Glutamate [extracellular] => H+ [cytosol] + Arginyl-Glutamyl-Glutamate [cytosol]
   Genes: SLC15A1 or SLC15A2 Closed in the default model.

2922. Transport of ArgGluPro, Extracellular (MAR10754)
   H+ [extracellular] + Arginyl-Glutamyl-Proline [extracellular] => H+ [cytosol] + Arginyl-Glutamyl-Proline [cytosol]
   Genes: SLC15A1 or SLC15A2 Closed in the default model.

2923. Transport of ArgGlyGly, Extracellular (MAR10755)
   H+ [extracellular] + Arginyl-Glycyl-Glycine [extracellular] <=> H+ [cytosol] + Arginyl-Glycyl-Glycine [cytosol]
   Genes: SLC15A1 or SLC15A2

2924. Transport of ArgHisThr, Extracellular (MAR10756)
   H+ [extracellular] + Arginyl-Histidyl-Threonine [extracellular] => H+ [cytosol] + Arginyl-Histidyl-Threonine [cytosol]
   Genes: SLC15A1 or SLC15A2 Closed in the default model.

2925. Transport of ArgLeuPhe, Extracellular (MAR10757)
   H+ [extracellular] + Arginyl-Leucyl-Phenylalanine [extracellular] => H+ [cytosol] + Arginyl-Leucyl-Phenylalanine [cytosol]
   Genes: SLC15A1 or SLC15A2 Closed in the default model.

2926. Transport of ArgLysAsp, Extracellular (MAR10758)
   H+ [extracellular] + Arginyl-Lysyl-Aspartate [extracellular] => H+ [cytosol] + Arginyl-Lysyl-Aspartate [cytosol]
   Genes: SLC15A1 or SLC15A2 Closed in the default model.

2927. Transport of ArgPheArg, Extracellular (MAR10759)
   H+ [extracellular] + Arginyl-Phenylalanine-Arginine [extracellular] => H+ [cytosol] + Arginyl-Phenylalanine-Arginine [cytosol]
   Genes: SLC15A1 or SLC15A2 Closed in the default model.

2928. Transport of ArgProMet, Extracellular (MAR10760)
   H+ [extracellular] + Arginyl-Prolyl-Methionine [extracellular] => H+ [cytosol] + Arginyl-Prolyl-Methionine [cytosol]
   Genes: SLC15A1 or SLC15A2 Closed in the default model.

2929. Transport of ArgProThr, Extracellular (MAR10761)
   H+ [extracellular] + Arginyl-Prolyl-Threonine [extracellular] => H+ [cytosol] + Arginyl-Prolyl-Threonine [cytosol]
   Genes: SLC15A1 or SLC15A2 Closed in the default model.

2930. Transport of ArgSerSer, Extracellular (MAR10762)
   H+ [extracellular] + Arginyl-Seryl-Serine [extracellular] => H+ [cytosol] + Arginyl-Seryl-Serine [cytosol]
   Genes: SLC15A1 or SLC15A2 Closed in the default model.

2931. Transport of ArgtyrVal, Extracellular (MAR10763)
   H+ [extracellular] + Argtyrval [extracellular] => H+ [cytosol] + Argtyrval [cytosol]
   Genes: SLC15A1 or SLC15A2 Closed in the default model.

2932. Transport of ArgValCys, Extracellular (MAR10764)
   H+ [extracellular] + Arginyl-Valyl-Cysteine [extracellular] => H+ [cytosol] + Arginyl-Valyl-Cysteine [cytosol]
   Genes: SLC15A1 or SLC15A2 Closed in the default model.

2933. Transport of ArgValTrp, Extracellular (MAR10765)
   H+ [extracellular] + Arginyl-Valyl-Tryptophan [extracellular] => H+ [cytosol] + Arginyl-Valyl-Tryptophan [cytosol]
   Genes: SLC15A1 or SLC15A2 Closed in the default model.

2934. Transport of AsnAsnArg, Extracellular (MAR10766)
   H+ [extracellular] + Asparaginyl-Asparaginyl-Arginine [extracellular] => H+ [cytosol] + Asparaginyl-Asparaginyl-Arginine [cytosol]
   Genes: SLC15A1 or SLC15A2 Closed in the default model.

2935. Transport of AsnCysCys, Extracellular (MAR10767)
   H+ [extracellular] + Asparaginyl-Cysteinyl-Cysteine [extracellular] => H+ [cytosol] + Asparaginyl-Cysteinyl-Cysteine [cytosol]
   Genes: SLC15A1 or SLC15A2 Closed in the default model.

2936. Transport of AsnMetPro, Extracellular (MAR10768)
   H+ [extracellular] + Asparaginyl-Methionyl-Proline [extracellular] => H+ [cytosol] + Asparaginyl-Methionyl-Proline [cytosol]
   Genes: SLC15A1 or SLC15A2 Closed in the default model.

2937. Transport of AsnPheAsp, Extracellular (MAR10769)
   H+ [extracellular] + Asparaginyl-Phenylalanyl-Aspartate [extracellular] => H+ [cytosol] + Asparaginyl-Phenylalanyl-Aspartate [cytosol]
   Genes: SLC15A1 or SLC15A2 Closed in the default model.

2938. Transport of AsnPheCys, Extracellular (MAR10770)
   H+ [extracellular] + Asparaginyl-Phenylalanyl-Cysteine [extracellular] => H+ [cytosol] + Asparaginyl-Phenylalanyl-Cysteine [cytosol]
   Genes: SLC15A1 or SLC15A2 Closed in the default model.

2939. Transport of AsntyrGly, Extracellular (MAR10771)
   H+ [extracellular] + Asparaginyl-Tyrosyl-Glycine [extracellular] <=> H+ [cytosol] + Asparaginyl-Tyrosyl-Glycine [cytosol]
   Genes: SLC15A1 or SLC15A2

2940. Transport of AsntyrPhe, Extracellular (MAR10772)
   H+ [extracellular] + Asparaginyl-Tyrosyl-Phenylalanine [extracellular] => H+ [cytosol] + Asparaginyl-Tyrosyl-Phenylalanine [cytosol]
   Genes: SLC15A1 or SLC15A2 Closed in the default model.

2941. Transport of AsntyrThr, Extracellular (MAR10773)
   H+ [extracellular] + Asparaginyl-Tyrosyl-Threonine [extracellular] => H+ [cytosol] + Asparaginyl-Tyrosyl-Threonine [cytosol]
   Genes: SLC15A1 or SLC15A2 Closed in the default model.

2942. Transport of AspAlaArg, Extracellular (MAR10774)
   H+ [extracellular] + Asparaginyl-Alanyl-Arginine [extracellular] => H+ [cytosol] + Asparaginyl-Alanyl-Arginine [cytosol]
   Genes: SLC15A1 or SLC15A2 Closed in the default model.

2943. Transport of AspAsnGlu, Extracellular (MAR10775)
   H+ [extracellular] + Aspartyl-Asparaginyl-Glutamate [extracellular] => H+ [cytosol] + Aspartyl-Asparaginyl-Glutamate [cytosol]
   Genes: SLC15A1 or SLC15A2 Closed in the default model.

2944. Transport of AspGlu, Extracellular (MAR10776)
   H+ [extracellular] + Aspartyl-Glutamate [extracellular] => H+ [cytosol] + Aspartyl-Glutamate [cytosol]
   Genes: SLC15A1 or SLC15A2 Closed in the default model.

2945. Transport of AspGluPro, Extracellular (MAR10777)
   H+ [extracellular] + Aspartyl-Glutamyl-Proline [extracellular] => H+ [cytosol] + Aspartyl-Glutamyl-Proline [cytosol]
   Genes: SLC15A1 or SLC15A2 Closed in the default model.

2946. Transport of AspGluTrp, Extracellular (MAR10778)
   H+ [extracellular] + Aspartyl-Glutamyl-Tryptophan [extracellular] => H+ [cytosol] + Aspartyl-Glutamyl-Tryptophan [cytosol]
   Genes: SLC15A1 or SLC15A2 Closed in the default model.

2947. Transport of AspHisCys, Extracellular (MAR10779)
   H+ [extracellular] + Aspartyl-Histidyl-Cysteine [extracellular] => H+ [cytosol] + Aspartyl-Histidyl-Cysteine [cytosol]
   Genes: SLC15A1 or SLC15A2 Closed in the default model.

2948. Transport of AspHisPro, Extracellular (MAR10780)
   H+ [extracellular] + Aspartyl-Histidyl-Proline [extracellular] => H+ [cytosol] + Aspartyl-Histidyl-Proline [cytosol]
   Genes: SLC15A1 or SLC15A2 Closed in the default model.

2949. Transport of AspLysGlu, Extracellular (MAR10781)
   H+ [extracellular] + Aspartyl-Lysyl-Glutamate [extracellular] => H+ [cytosol] + Aspartyl-Lysyl-Glutamate [cytosol]
   Genes: SLC15A1 or SLC15A2 Closed in the default model.

2950. Transport of AspLysHis, Extracellular (MAR10782)
   H+ [extracellular] + Aspartyl-Lysyl-Histidine [extracellular] => H+ [cytosol] + Aspartyl-Lysyl-Histidine [cytosol]
   Genes: SLC15A1 or SLC15A2 Closed in the default model.

2951. Transport of AspMetAsp, Extracellular (MAR10783)
   H+ [extracellular] + Aspartyl-Methionyl-Aspartate [extracellular] => H+ [cytosol] + Aspartyl-Methionyl-Aspartate [cytosol]
   Genes: SLC15A1 or SLC15A2 Closed in the default model.

2952. Transport of AspProLys, Extracellular (MAR10784)
   H+ [extracellular] + Aspartyl-Prolyl-Lysine [extracellular] => H+ [cytosol] + Aspartyl-Prolyl-Lysine [cytosol]
   Genes: SLC15A1 or SLC15A2 Closed in the default model.

2953. Transport of AspValAsn, Extracellular (MAR10785)
   H+ [extracellular] + Aspartyl-Valyl-Asparagine [extracellular] => H+ [cytosol] + Aspartyl-Valyl-Asparagine [cytosol]
   Genes: SLC15A1 or SLC15A2 Closed in the default model.

2954. Transport of CysAsnMet, Extracellular (MAR10786)
   H+ [extracellular] + Cystyl-Asparaginyl-Methionine [extracellular] => H+ [cytosol] + Cystyl-Asparaginyl-Methionine [cytosol]
   Genes: SLC15A1 or SLC15A2 Closed in the default model.

2955. Transport of CysAspPhe, Extracellular (MAR10787)
   H+ [extracellular] + Cystyl-Aspartyl-Phenylalanine [extracellular] => H+ [cytosol] + Cystyl-Aspartyl-Phenylalanine [cytosol]
   Genes: SLC15A1 or SLC15A2 Closed in the default model.

2956. Transport of CysCys, Extracellular (MAR10788)
   H+ [extracellular] + Cystyl-Cysteine [extracellular] => H+ [cytosol] + Cystyl-Cysteine [cytosol]
   Genes: SLC15A1 or SLC15A2 Closed in the default model.

2957. Transport of CysGlnMet, Extracellular (MAR10789)
   H+ [extracellular] + Cystyl-Glutaminyl-Methionine [extracellular] => H+ [cytosol] + Cystyl-Glutaminyl-Methionine [cytosol]
   Genes: SLC15A1 or SLC15A2 Closed in the default model.

2958. Transport of CysGluHis, Extracellular (MAR10790)
   H+ [extracellular] + Cystyl-Glutamyl-Histidine [extracellular] => H+ [cytosol] + Cystyl-Glutamyl-Histidine [cytosol]
   Genes: SLC15A1 or SLC15A2 Closed in the default model.

2959. Transport of CysGluTrp, Extracellular (MAR10791)
   H+ [extracellular] + Cystyl-Glutamyl-Tryptophan [extracellular] => H+ [cytosol] + Cystyl-Glutamyl-Tryptophan [cytosol]
   Genes: SLC15A1 or SLC15A2 Closed in the default model.

2960. Transport of CysLeuThr, Extracellular (MAR10792)
   H+ [extracellular] + Cystyl-Leucyl-Threonine [extracellular] => H+ [cytosol] + Cystyl-Leucyl-Threonine [cytosol]
   Genes: SLC15A1 or SLC15A2 Closed in the default model.

2961. Transport of CysSerMet, Extracellular (MAR10793)
   H+ [extracellular] + Cystyl-Seryl-Methionine [extracellular] => H+ [cytosol] + Cystyl-Seryl-Methionine [cytosol]
   Genes: SLC15A1 or SLC15A2 Closed in the default model.

2962. Transport of CystyrAsn, Extracellular (MAR10794)
   H+ [extracellular] + Cystyl-Tyrosyl-Asparagine [extracellular] => H+ [cytosol] + Cystyl-Tyrosyl-Asparagine [cytosol]
   Genes: SLC15A1 or SLC15A2 Closed in the default model.

2963. Transport of GlnAsnGln, Extracellular (MAR10795)
   H+ [extracellular] + Glutaminyl-Asparaginyl-Glutamine [extracellular] => H+ [cytosol] + Glutaminyl-Asparaginyl-Glutamine [cytosol]
   Genes: SLC15A1 or SLC15A2 Closed in the default model.

2964. Transport of GlnHisHis, Extracellular (MAR10796)
   H+ [extracellular] + Glutaminyl-Histidyl-Histidine [extracellular] => H+ [cytosol] + Glutaminyl-Histidyl-Histidine [cytosol]
   Genes: SLC15A1 or SLC15A2 Closed in the default model.

2965. Transport of GlnHisLys, Extracellular (MAR10797)
   H+ [extracellular] + Glutaminyl-Histidyl-Lysine [extracellular] => H+ [cytosol] + Glutaminyl-Histidyl-Lysine [cytosol]
   Genes: SLC15A1 or SLC15A2 Closed in the default model.

2966. Transport of GlnLysLys, Extracellular (MAR10798)
   H+ [extracellular] + Glutaminyl-Lysyl-Lysine [extracellular] => H+ [cytosol] + Glutaminyl-Lysyl-Lysine [cytosol]
   Genes: SLC15A1 or SLC15A2 Closed in the default model.

2967. Transport of GlnLysTrp, Extracellular (MAR10799)
   H+ [extracellular] + Glutaminyl-Lysyl-Tryptophan [extracellular] => H+ [cytosol] + Glutaminyl-Lysyl-Tryptophan [cytosol]
   Genes: SLC15A1 or SLC15A2 Closed in the default model.

2968. Transport of GlnProGlu, Extracellular (MAR10800)
   H+ [extracellular] + Glutaminyl-Prolyl-Glutamate [extracellular] => H+ [cytosol] + Glutaminyl-Prolyl-Glutamate [cytosol]
   Genes: SLC15A1 or SLC15A2 Closed in the default model.

2969. Transport of GlnTrpGlu, Extracellular (MAR10801)
   H+ [extracellular] + Glutaminyl-Tryptophanyl-Glutamate [extracellular] => H+ [cytosol] + Glutaminyl-Tryptophanyl-Glutamate [cytosol]
   Genes: SLC15A1 or SLC15A2 Closed in the default model.

2970. Transport of GlntyrLeu, Extracellular (MAR10802)
   H+ [extracellular] + Glutaminyl-Tyrosyl-Leucine [extracellular] => H+ [cytosol] + Glutaminyl-Tyrosyl-Leucine [cytosol]
   Genes: SLC15A1 or SLC15A2 Closed in the default model.

2971. Transport of GluArgLeu, Extracellular (MAR10803)
   H+ [extracellular] + Glutaminyl-Arginyl-Leucine [extracellular] => H+ [cytosol] + Glutaminyl-Arginyl-Leucine [cytosol]
   Genes: SLC15A1 or SLC15A2 Closed in the default model.

2972. Transport of GluAsnLeu, Extracellular (MAR10804)
   H+ [extracellular] + Glutaminyl-Asparaginyl-Leucine [extracellular] => H+ [cytosol] + Glutaminyl-Asparaginyl-Leucine [cytosol]
   Genes: SLC15A1 or SLC15A2 Closed in the default model.

2973. Transport of GluGlu, Extracellular (MAR10805)
   H+ [extracellular] + Glutamyl-Glutamate [extracellular] => H+ [cytosol] + Glutamyl-Glutamate [cytosol]
   Genes: SLC15A1 or SLC15A2 Closed in the default model.

2974. Transport of GluIleLys, Extracellular (MAR10806)
   H+ [extracellular] + Glutamyl-Isoleucyl-Lysine [extracellular] => H+ [cytosol] + Glutamyl-Isoleucyl-Lysine [cytosol]
   Genes: SLC15A1 or SLC15A2 Closed in the default model.

2975. Transport of GluLeu, Extracellular (MAR10807)
   H+ [extracellular] + Glutamyl-Leucine [extracellular] => H+ [cytosol] + Glutamyl-Leucine [cytosol]
   Genes: SLC15A1 or SLC15A2 Closed in the default model.

2976. Transport of GluMet, Extracellular (MAR10808)
   H+ [extracellular] + Glutamyl-Methionine [extracellular] => H+ [cytosol] + Glutamyl-Methionine [cytosol]
   Genes: SLC15A1 or SLC15A2 Closed in the default model.

2977. Transport of GluMetHis, Extracellular (MAR10809)
   H+ [extracellular] + Glutamyl-Methioninyl-Histidine [extracellular] => H+ [cytosol] + Glutamyl-Methioninyl-Histidine [cytosol]
   Genes: SLC15A1 or SLC15A2 Closed in the default model.

2978. Transport of GluThr, Extracellular (MAR10810)
   H+ [extracellular] + Glutamyl-Threonine [extracellular] => H+ [cytosol] + Glutamyl-Threonine [cytosol]
   Genes: SLC15A1 or SLC15A2 Closed in the default model.

2979. Transport of GluThrLys, Extracellular (MAR10811)
   H+ [extracellular] + Glutamyl-Threonyl-Lysine [extracellular] => H+ [cytosol] + Glutamyl-Threonyl-Lysine [cytosol]
   Genes: SLC15A1 or SLC15A2 Closed in the default model.

2980. Transport of GluTrpAla, Extracellular (MAR10812)
   H+ [extracellular] + Glutamyl-Tryptophanyl-Alanine [extracellular] => H+ [cytosol] + Glutamyl-Tryptophanyl-Alanine [cytosol]
   Genes: SLC15A1 or SLC15A2 Closed in the default model.

2981. Transport of GlyHisAsn, Extracellular (MAR10813)
   H+ [extracellular] + Glycyl-Histidyl-Asparagine [extracellular] => H+ [cytosol] + Glycyl-Histidyl-Asparagine [cytosol]
   Genes: SLC15A1 or SLC15A2 Closed in the default model.

2982. Transport of GlyHisLys, Extracellular (MAR10814)
   H+ [extracellular] + Glycyl-Histidyl-Lysine [extracellular] => H+ [cytosol] + Glycyl-Histidyl-Lysine [cytosol]
   Genes: SLC15A1 or SLC15A2 Closed in the default model.

2983. Transport of GlyLysCys, Extracellular (MAR10815)
   H+ [extracellular] + Glycyl-Lysyl-Cysteine [extracellular] => H+ [cytosol] + Glycyl-Lysyl-Cysteine [cytosol]
   Genes: SLC15A1 or SLC15A2 Closed in the default model.

2984. Transport of GlyLysPhe, Extracellular (MAR10816)
   H+ [extracellular] + Glycyl-Lysyl-Phenylalanine [extracellular] => H+ [cytosol] + Glycyl-Lysyl-Phenylalanine [cytosol]
   Genes: SLC15A1 or SLC15A2 Closed in the default model.

2985. Transport of GlytyrLys, Extracellular (MAR10817)
   H+ [extracellular] + Glycyl-Tyrosyl-Lysine [extracellular] => H+ [cytosol] + Glycyl-Tyrosyl-Lysine [cytosol]
   Genes: SLC15A1 or SLC15A2 Closed in the default model.

2986. Transport of GlyValHis, Extracellular (MAR10818)
   H+ [extracellular] + Glycyl-Valyl-Histidine [extracellular] => H+ [cytosol] + Glycyl-Valyl-Histidine [cytosol]
   Genes: SLC15A1 or SLC15A2 Closed in the default model.

2987. Transport of HisArgCys, Extracellular (MAR10819)
   H+ [extracellular] + Histidyl-Arginyl-Cysteine [extracellular] => H+ [cytosol] + Histidyl-Arginyl-Cysteine [cytosol]
   Genes: SLC15A1 or SLC15A2 Closed in the default model.

2988. Transport of HisArgSer, Extracellular (MAR10820)
   H+ [extracellular] + Histidyl-Arginyl-Serine [extracellular] => H+ [cytosol] + Histidyl-Arginyl-Serine [cytosol]
   Genes: SLC15A1 or SLC15A2 Closed in the default model.

2989. Transport of HisAsp, Extracellular (MAR10821)
   H+ [extracellular] + Histidyl-Aspartate [extracellular] => H+ [cytosol] + Histidyl-Aspartate [cytosol]
   Genes: SLC15A1 or SLC15A2 Closed in the default model.

2990. Transport of HisCysCys, Extracellular (MAR10822)
   H+ [extracellular] + Histidyl-Cystyl-Cysteine [extracellular] => H+ [cytosol] + Histidyl-Cystyl-Cysteine [cytosol]
   Genes: SLC15A1 or SLC15A2 Closed in the default model.

2991. Transport of HisGlnAla, Extracellular (MAR10823)
   H+ [extracellular] + Histidyl-Glutaminyl-Alanine [extracellular] => H+ [cytosol] + Histidyl-Glutaminyl-Alanine [cytosol]
   Genes: SLC15A1 or SLC15A2 Closed in the default model.

2992. Transport of HisGlu, Extracellular (MAR10824)
   H+ [extracellular] + Histidyl-Glutamate [extracellular] => H+ [cytosol] + Histidyl-Glutamate [cytosol]
   Genes: SLC15A1 or SLC15A2 Closed in the default model.

2993. Transport of HisGluGln, Extracellular (MAR10825)
   H+ [extracellular] + Histidyl-Glutamyl-Glutamine [extracellular] => H+ [cytosol] + Histidyl-Glutamyl-Glutamine [cytosol]
   Genes: SLC15A1 or SLC15A2 Closed in the default model.

2994. Transport of HisGlyLys, Extracellular (MAR10826)
   H+ [extracellular] + Histidyl-Lysyl-Lysine [extracellular] <=> H+ [cytosol] + Histidyl-Lysyl-Lysine [cytosol]
   Genes: SLC15A1 or SLC15A2

2995. Transport of HisHisLys, Extracellular (MAR10827)
   H+ [extracellular] + Histidyl-Histidyl-Lysine [extracellular] => H+ [cytosol] + Histidyl-Histidyl-Lysine [cytosol]
   Genes: SLC15A1 or SLC15A2 Closed in the default model.

2996. Transport of HisLysAla, Extracellular (MAR10828)
   H+ [extracellular] + Histidyl-Lysyl-Alanine [extracellular] => H+ [cytosol] + Histidyl-Lysyl-Alanine [cytosol]
   Genes: SLC15A1 or SLC15A2 Closed in the default model.

2997. Transport of HisLysGlu, Extracellular (MAR10829)
   H+ [extracellular] + Histidyl-Lysyl-Glutamate [extracellular] => H+ [cytosol] + Histidyl-Lysyl-Glutamate [cytosol]
   Genes: SLC15A1 or SLC15A2 Closed in the default model.

2998. Transport of HisLysIle, Extracellular (MAR10830)
   H+ [extracellular] + Histidyl-Lysyl-Isoleucine [extracellular] => H+ [cytosol] + Histidyl-Lysyl-Isoleucine [cytosol]
   Genes: SLC15A1 or SLC15A2 Closed in the default model.

2999. Transport of HisLysThr, Extracellular (MAR10831)
   H+ [extracellular] + Histidyl-Lysyl-Threonine [extracellular] => H+ [cytosol] + Histidyl-Lysyl-Threonine [cytosol]
   Genes: SLC15A1 or SLC15A2 Closed in the default model.

3000. Transport of HisLysVal, Extracellular (MAR10832)
   H+ [extracellular] + Histidyl-Lysyl-Valine [extracellular] => H+ [cytosol] + Histidyl-Lysyl-Valine [cytosol]
   Genes: SLC15A1 or SLC15A2 Closed in the default model.

3001. Transport of HisMet, Extracellular (MAR10833)
   H+ [extracellular] + Histidyl-Methionine [extracellular] => H+ [cytosol] + Histidyl-Methionine [cytosol]
   Genes: SLC15A1 or SLC15A2 Closed in the default model.

3002. Transport of HisMetGln, Extracellular (MAR10834)
   H+ [extracellular] + Histidyl-Methionyl-Glutamine [extracellular] => H+ [cytosol] + Histidyl-Methionyl-Glutamine [cytosol]
   Genes: SLC15A1 or SLC15A2 Closed in the default model.

3003. Transport of HisPheArg, Extracellular (MAR10835)
   H+ [extracellular] + Histidyl-Phenylalanyl-Arginine [extracellular] => H+ [cytosol] + Histidyl-Phenylalanyl-Arginine [cytosol]
   Genes: SLC15A1 or SLC15A2 Closed in the default model.

3004. Transport of HisProLys, Extracellular (MAR10836)
   H+ [extracellular] + Histidyl-Prolyl-Lysine [extracellular] => H+ [cytosol] + Histidyl-Prolyl-Lysine [cytosol]
   Genes: SLC15A1 or SLC15A2 Closed in the default model.

3005. Transport of HisTrpHis, Extracellular (MAR10837)
   H+ [extracellular] + Histidyl-Tryptophanyl-Histidine [extracellular] => H+ [cytosol] + Histidyl-Tryptophanyl-Histidine [cytosol]
   Genes: SLC15A1 or SLC15A2 Closed in the default model.

3006. Transport of IleArgIle, Extracellular (MAR10838)
   H+ [extracellular] + Isoleucyl-Arginyl-Isoleucine [extracellular] => H+ [cytosol] + Isoleucyl-Arginyl-Isoleucine [cytosol]
   Genes: SLC15A1 or SLC15A2 Closed in the default model.

3007. Transport of IleAsnHis, Extracellular (MAR10839)
   H+ [extracellular] + Isoleucyl-Asparaginyl-Histidine [extracellular] => H+ [cytosol] + Isoleucyl-Asparaginyl-Histidine [cytosol]
   Genes: SLC15A1 or SLC15A2 Closed in the default model.

3008. Transport of IleAsp, Extracellular (MAR10840)
   H+ [extracellular] + Isolecyl-Aspartate [extracellular] => H+ [cytosol] + Isolecyl-Aspartate [cytosol]
   Genes: SLC15A1 or SLC15A2 Closed in the default model.

3009. Transport of IleGlnGlu, Extracellular (MAR10841)
   H+ [extracellular] + Isolecyl-Glutaminyl-Glutamate [extracellular] => H+ [cytosol] + Isolecyl-Glutaminyl-Glutamate [cytosol]
   Genes: SLC15A1 or SLC15A2 Closed in the default model.

3010. Transport of IleGlyArg, Extracellular (MAR10842)
   H+ [extracellular] + Isolecyl-Glycyl-Arginine [extracellular] <=> H+ [cytosol] + Isolecyl-Glycyl-Arginine [cytosol]
   Genes: SLC15A1 or SLC15A2

3011. Transport of IleProLys, Extracellular (MAR10843)
   H+ [extracellular] + Isolecyl-Prolyl-Lysine [extracellular] => H+ [cytosol] + Isolecyl-Prolyl-Lysine [cytosol]
   Genes: SLC15A1 or SLC15A2 Closed in the default model.

3012. Transport of IleSerArg, Extracellular (MAR10844)
   H+ [extracellular] + Isolecyl-Seryl-Arginine [extracellular] => H+ [cytosol] + Isolecyl-Seryl-Arginine [cytosol]
   Genes: SLC15A1 or SLC15A2 Closed in the default model.

3013. Transport of IleTrptyr, Extracellular (MAR10845)
   H+ [extracellular] + Isolecyl-Tryptophanyl-Tyrosine [extracellular] => H+ [cytosol] + Isolecyl-Tryptophanyl-Tyrosine [cytosol]
   Genes: SLC15A1 or SLC15A2 Closed in the default model.

3014. Transport of LeuAlaArg, Extracellular (MAR10846)
   H+ [extracellular] + Leucyl-Alanyl-Arginine [extracellular] => H+ [cytosol] + Leucyl-Alanyl-Arginine [cytosol]
   Genes: SLC15A1 or SLC15A2 Closed in the default model.

3015. Transport of LeuAsnAsp, Extracellular (MAR10847)
   H+ [extracellular] + Leucyl-Asparaginyl-Aspartate [extracellular] => H+ [cytosol] + Leucyl-Asparaginyl-Aspartate [cytosol]
   Genes: SLC15A1 or SLC15A2 Closed in the default model.

3016. Transport of LeuAspLys, Extracellular (MAR10848)
   H+ [extracellular] + Leucyl-Aspartyl-Lysine [extracellular] => H+ [cytosol] + Leucyl-Aspartyl-Lysine [cytosol]
   Genes: SLC15A1 or SLC15A2 Closed in the default model.

3017. Transport of LeuLeuTrp, Extracellular (MAR10849)
   H+ [extracellular] + Leucyl-Leucyl-Tryptophan [extracellular] => H+ [cytosol] + Leucyl-Leucyl-Tryptophan [cytosol]
   Genes: SLC15A1 or SLC15A2 Closed in the default model.

3018. Transport of LeuPro, Extracellular (MAR10850)
   H+ [extracellular] + Leucyl-Proline [extracellular] => H+ [cytosol] + Leucyl-Proline [cytosol]
   Genes: SLC15A1 or SLC15A2 Closed in the default model.

3019. Transport of LeuProArg, Extracellular (MAR10851)
   H+ [extracellular] + Leucyl-Prolyl-Arginine [extracellular] => H+ [cytosol] + Leucyl-Prolyl-Arginine [cytosol]
   Genes: SLC15A1 or SLC15A2 Closed in the default model.

3020. Transport of LeuSerTrp, Extracellular (MAR10852)
   H+ [extracellular] + Leucyl-Seryl-Tryptophan [extracellular] => H+ [cytosol] + Leucyl-Seryl-Tryptophan [cytosol]
   Genes: SLC15A1 or SLC15A2 Closed in the default model.

3021. Transport of LeuTrp, Extracellular (MAR10853)
   H+ [extracellular] + Leucyl-Tryptophan [extracellular] => H+ [cytosol] + Leucyl-Tryptophan [cytosol]
   Genes: SLC15A1 or SLC15A2 Closed in the default model.

3022. Transport of LeuTrpArg, Extracellular (MAR10854)
   H+ [extracellular] + Leucyl-Tryptophanyl-Arginine [extracellular] => H+ [cytosol] + Leucyl-Tryptophanyl-Arginine [cytosol]
   Genes: SLC15A1 or SLC15A2 Closed in the default model.

3023. Transport of Leutyrtyr, Extracellular (MAR10855)
   H+ [extracellular] + Leucyl-Tyrosyl-Tyrosine [extracellular] => H+ [cytosol] + Leucyl-Tyrosyl-Tyrosine [cytosol]
   Genes: SLC15A1 or SLC15A2 Closed in the default model.

3024. Transport of LeuVal, Extracellular (MAR10856)
   H+ [extracellular] + Leucyl-Valine [extracellular] => H+ [cytosol] + Leucyl-Valine [cytosol]
   Genes: SLC15A1 or SLC15A2 Closed in the default model.

3025. Transport of LysArgLeu, Extracellular (MAR10857)
   H+ [extracellular] + Lysyl-Arginyl-Leucine [extracellular] => H+ [cytosol] + Lysyl-Arginyl-Leucine [cytosol]
   Genes: SLC15A1 or SLC15A2 Closed in the default model.

3026. Transport of LysCysHis, Extracellular (MAR10858)
   H+ [extracellular] + Lysyl-Cysteinyl-Histidine [extracellular] => H+ [cytosol] + Lysyl-Cysteinyl-Histidine [cytosol]
   Genes: SLC15A1 or SLC15A2 Closed in the default model.

3027. Transport of LysGlnPhe, Extracellular (MAR10859)
   H+ [extracellular] + Lysyl-Glutaminyl-Phenylalanine [extracellular] => H+ [cytosol] + Lysyl-Glutaminyl-Phenylalanine [cytosol]
   Genes: SLC15A1 or SLC15A2 Closed in the default model.

3028. Transport of LysGluGlu, Extracellular (MAR10860)
   H+ [extracellular] + Lysyl-Glutamyl-Glutamate [extracellular] => H+ [cytosol] + Lysyl-Glutamyl-Glutamate [cytosol]
   Genes: SLC15A1 or SLC15A2 Closed in the default model.

3029. Transport of LysLysLys, Extracellular (MAR10861)
   H+ [extracellular] + Lysyl-Lysyl-Lysine [extracellular] => H+ [cytosol] + Lysyl-Lysyl-Lysine [cytosol]
   Genes: SLC15A1 or SLC15A2 Closed in the default model.

3030. Transport of LysPheIle, Extracellular (MAR10862)
   H+ [extracellular] + Lysyl-Phenylalanyl-Isoleucine [extracellular] => H+ [cytosol] + Lysyl-Phenylalanyl-Isoleucine [cytosol]
   Genes: SLC15A1 or SLC15A2 Closed in the default model.

3031. Transport of LysTrpArg, Extracellular (MAR10863)
   H+ [extracellular] + Lysyl-Tryptophanyl-Arginine [extracellular] => H+ [cytosol] + Lysyl-Tryptophanyl-Arginine [cytosol]
   Genes: SLC15A1 or SLC15A2 Closed in the default model.

3032. Transport of LystyrIle, Extracellular (MAR10864)
   H+ [extracellular] + Lysyl-Tyrosyl-Isoleucine [extracellular] => H+ [cytosol] + Lysyl-Tyrosyl-Isoleucine [cytosol]
   Genes: SLC15A1 or SLC15A2 Closed in the default model.

3033. Transport of LysValPhe, Extracellular (MAR10865)
   H+ [extracellular] + Lysyl-Valyl-Phenylalanine [extracellular] => H+ [cytosol] + Lysyl-Valyl-Phenylalanine [cytosol]
   Genes: SLC15A1 or SLC15A2 Closed in the default model.

3034. Transport of LysValTrp, Extracellular (MAR10866)
   H+ [extracellular] + Lysyl-Valyl-Tryptophan [extracellular] => H+ [cytosol] + Lysyl-Valyl-Tryptophan [cytosol]
   Genes: SLC15A1 or SLC15A2 Closed in the default model.

3035. Transport of MetArgLeu, Extracellular (MAR10867)
   H+ [extracellular] + Methionyl-Arginyl-Leucine [extracellular] => H+ [cytosol] + Methionyl-Arginyl-Leucine [cytosol]
   Genes: SLC15A1 or SLC15A2 Closed in the default model.

3036. Transport of MetAsntyr, Extracellular (MAR10868)
   H+ [extracellular] + Methionyl-Asparaginyl-Tyrosine [extracellular] => H+ [cytosol] + Methionyl-Asparaginyl-Tyrosine [cytosol]
   Genes: SLC15A1 or SLC15A2 Closed in the default model.

3037. Transport of MetGlntyr, Extracellular (MAR10869)
   H+ [extracellular] + Methionyl-Glutaminyl-Tyrosine [extracellular] => H+ [cytosol] + Methionyl-Glutaminyl-Tyrosine [cytosol]
   Genes: SLC15A1 or SLC15A2 Closed in the default model.

3038. Transport of MetGlyArg, Extracellular (MAR10870)
   H+ [extracellular] + Methionyl-Glycyl-Arginine [extracellular] => H+ [cytosol] + Methionyl-Glycyl-Arginine [cytosol]
   Genes: SLC15A1 or SLC15A2 Closed in the default model.

3039. Transport of MetHisLys, Extracellular (MAR10871)
   H+ [extracellular] + Methionyl-Histidyl-Lysine [extracellular] => H+ [cytosol] + Methionyl-Histidyl-Lysine [cytosol]
   Genes: SLC15A1 or SLC15A2 Closed in the default model.

3040. Transport of MetMetIle, Extracellular (MAR10872)
   H+ [extracellular] + Methionyl-Methionyl-Isoleucine [extracellular] => H+ [cytosol] + Methionyl-Methionyl-Isoleucine [cytosol]
   Genes: SLC15A1 or SLC15A2 Closed in the default model.

3041. Transport of MetPheArg, Extracellular (MAR10873)
   H+ [extracellular] + Methionyl-Phenylalanyl-Arginine [extracellular] => H+ [cytosol] + Methionyl-Phenylalanyl-Arginine [cytosol]
   Genes: SLC15A1 or SLC15A2 Closed in the default model.

3042. Transport of MetTrpPhe, Extracellular (MAR10874)
   H+ [extracellular] + Methionyl-Tryptophanyl-Phenylalanine [extracellular] => H+ [cytosol] + Methionyl-Tryptophanyl-Phenylalanine [cytosol]
   Genes: SLC15A1 or SLC15A2 Closed in the default model.

3043. Transport of PheAsnMet, Extracellular (MAR10875)
   H+ [extracellular] + Phenylalanyl-Asparaginyl-Methionine [extracellular] => H+ [cytosol] + Phenylalanyl-Asparaginyl-Methionine [cytosol]
   Genes: SLC15A1 or SLC15A2 Closed in the default model.

3044. Transport of PheAsp, Extracellular (MAR10876)
   H+ [extracellular] + Phenylalanyl-Aspartate [extracellular] => H+ [cytosol] + Phenylalanyl-Aspartate [cytosol]
   Genes: SLC15A1 or SLC15A2 Closed in the default model.

3045. Transport of PheGlnPhe, Extracellular (MAR10877)
   H+ [extracellular] + Phenylalanyl-Glutaminyl-Phenylalanine [extracellular] => H+ [cytosol] + Phenylalanyl-Glutaminyl-Phenylalanine [cytosol]
   Genes: SLC15A1 or SLC15A2 Closed in the default model.

3046. Transport of PheLeu, Extracellular (MAR10878)
   H+ [extracellular] + Phenylalanyl-Leucine [extracellular] => H+ [cytosol] + Phenylalanyl-Leucine [cytosol]
   Genes: SLC15A1 or SLC15A2 Closed in the default model.

3047. Transport of PheLeuAsp, Extracellular (MAR10879)
   H+ [extracellular] + Phenylalanyl-Leucyl-Aspartate [extracellular] => H+ [cytosol] + Phenylalanyl-Leucyl-Aspartate [cytosol]
   Genes: SLC15A1 or SLC15A2 Closed in the default model.

3048. Transport of PheLeuHis, Extracellular (MAR10880)
   H+ [extracellular] + Phenylalanyl-Leucyl-Histidine [extracellular] => H+ [cytosol] + Phenylalanyl-Leucyl-Histidine [cytosol]
   Genes: SLC15A1 or SLC15A2 Closed in the default model.

3049. Transport of PheLysAla, Extracellular (MAR10881)
   H+ [extracellular] + Phenylalanyl-Lysyl-Alanine [extracellular] => H+ [cytosol] + Phenylalanyl-Lysyl-Alanine [cytosol]
   Genes: SLC15A1 or SLC15A2 Closed in the default model.

3050. Transport of PheLysPro, Extracellular (MAR10882)
   H+ [extracellular] + Phenylalanyl-Lysyl-Proline [extracellular] => H+ [cytosol] + Phenylalanyl-Lysyl-Proline [cytosol]
   Genes: SLC15A1 or SLC15A2 Closed in the default model.

3051. Transport of PhePhe, Extracellular (MAR10883)
   H+ [extracellular] + Phenylalanyl-Phenylalanine [extracellular] => H+ [cytosol] + Phenylalanyl-Phenylalanine [cytosol]
   Genes: SLC15A1 or SLC15A2 Closed in the default model.

3052. Transport of PhePheAsn, Extracellular (MAR10884)
   H+ [extracellular] + Phenylalanyl-Phenylalaninyl-Asparagine [extracellular] => H+ [cytosol] + Phenylalanyl-Phenylalaninyl-Asparagine [cytosol]
   Genes: SLC15A1 or SLC15A2 Closed in the default model.

3053. Transport of PhePheThr, Extracellular (MAR10885)
   H+ [extracellular] + Phenylalanyl-Phenylalaninyl-Threonine [extracellular] => H+ [cytosol] + Phenylalanyl-Phenylalaninyl-Threonine [cytosol]
   Genes: SLC15A1 or SLC15A2 Closed in the default model.

3054. Transport of PheProArg, Extracellular (MAR10886)
   H+ [extracellular] + Phenylalanyl-Prolyl-Arginine [extracellular] => H+ [cytosol] + Phenylalanyl-Prolyl-Arginine [cytosol]
   Genes: SLC15A1 or SLC15A2 Closed in the default model.

3055. Transport of PheSerTrp, Extracellular (MAR10887)
   H+ [extracellular] + Phenylalanyl-Seryl-Tryptophan [extracellular] => H+ [cytosol] + Phenylalanyl-Seryl-Tryptophan [cytosol]
   Genes: SLC15A1 or SLC15A2 Closed in the default model.

3056. Transport of PheThrLys, Extracellular (MAR10888)
   H+ [extracellular] + Phenylalanyl-Threonyl-Lysine [extracellular] => H+ [cytosol] + Phenylalanyl-Threonyl-Lysine [cytosol]
   Genes: SLC15A1 or SLC15A2 Closed in the default model.

3057. Transport of PheTrpLeu, Extracellular (MAR10889)
   H+ [extracellular] + Phenylalanyl-Tryptophanyl-Leucine [extracellular] => H+ [cytosol] + Phenylalanyl-Tryptophanyl-Leucine [cytosol]
   Genes: SLC15A1 or SLC15A2 Closed in the default model.

3058. Transport of Phetyr, Extracellular (MAR10890)
   H+ [extracellular] + Phenylalanyl-Tyrosine [extracellular] => H+ [cytosol] + Phenylalanyl-Tyrosine [cytosol]
   Genes: SLC15A1 or SLC15A2 Closed in the default model.

3059. Transport of PhetyrGln, Extracellular (MAR10891)
   H+ [extracellular] + Phenylalanyl-Tyrosinyl-Glutamine [extracellular] => H+ [cytosol] + Phenylalanyl-Tyrosinyl-Glutamine [cytosol]
   Genes: SLC15A1 or SLC15A2 Closed in the default model.

3060. Transport of PhetyrLys, Extracellular (MAR10892)
   H+ [extracellular] + Phenylalanyl-Tyrosinyl-Lysine [extracellular] => H+ [cytosol] + Phenylalanyl-Tyrosinyl-Lysine [cytosol]
   Genes: SLC15A1 or SLC15A2 Closed in the default model.

3061. Transport of ProArgAsp, Extracellular (MAR10893)
   H+ [extracellular] + Prolyl-Arginyl-Aspartate [extracellular] => H+ [cytosol] + Prolyl-Arginyl-Aspartate [cytosol]
   Genes: SLC15A1 or SLC15A2 Closed in the default model.

3062. Transport of ProArgCys, Extracellular (MAR10894)
   H+ [extracellular] + Prolyl-Arginyl-Cysteine [extracellular] => H+ [cytosol] + Prolyl-Arginyl-Cysteine [cytosol]
   Genes: SLC15A1 or SLC15A2 Closed in the default model.

3063. Transport of ProAsnCys, Extracellular (MAR10895)
   H+ [extracellular] + Prolyl-Asparaginyl-Cysteine [extracellular] => H+ [cytosol] + Prolyl-Asparaginyl-Cysteine [cytosol]
   Genes: SLC15A1 or SLC15A2 Closed in the default model.

3064. Transport of ProCys, Extracellular (MAR10896)
   H+ [extracellular] + Prolyl-Cysteine [extracellular] => H+ [cytosol] + Prolyl-Cysteine [cytosol]
   Genes: SLC15A1 or SLC15A2 Closed in the default model.

3065. Transport of ProGlnPro, Extracellular (MAR10897)
   H+ [extracellular] + Prolyl-Glutaminyl-Proline [extracellular] => H+ [cytosol] + Prolyl-Glutaminyl-Proline [cytosol]
   Genes: SLC15A1 or SLC15A2 Closed in the default model.

3066. Transport of ProGluLys, Extracellular (MAR10898)
   H+ [extracellular] + Prolyl-Glutamatsyl-Lysine [extracellular] => H+ [cytosol] + Prolyl-Glutamatsyl-Lysine [cytosol]
   Genes: SLC15A1 or SLC15A2 Closed in the default model.

3067. Transport of ProHis, Extracellular (MAR10899)
   H+ [extracellular] + Prolyl-Histidine [extracellular] => H+ [cytosol] + Prolyl-Histidine [cytosol]
   Genes: SLC15A1 or SLC15A2 Closed in the default model.

3068. Transport of ProHistyr, Extracellular (MAR10900)
   H+ [extracellular] + Prolyl-Histidyl-Tyrosine [extracellular] => H+ [cytosol] + Prolyl-Histidyl-Tyrosine [cytosol]
   Genes: SLC15A1 or SLC15A2 Closed in the default model.

3069. Transport of ProLeuArg, Extracellular (MAR10901)
   H+ [extracellular] + Prolyl-Leucyl-Arginine [extracellular] => H+ [cytosol] + Prolyl-Leucyl-Arginine [cytosol]
   Genes: SLC15A1 or SLC15A2 Closed in the default model.

3070. Transport of ProLysPro, Extracellular (MAR10902)
   H+ [extracellular] + Prolyl-Lysyl-Proline [extracellular] => H+ [cytosol] + Prolyl-Lysyl-Proline [cytosol]
   Genes: SLC15A1 or SLC15A2 Closed in the default model.

3071. Transport of ProPhe, Extracellular (MAR10903)
   H+ [extracellular] + Prolyl-Phenylalanine [extracellular] => H+ [cytosol] + Prolyl-Phenylalanine [cytosol]
   Genes: SLC15A1 or SLC15A2 Closed in the default model.